YT_bin_37_pep (JianfengLiu1/Biohydrogen_GEMs_iMeta): Butanoate metabolism
Organism: an organism or community that the file does not name
7 reactions and 4 genes.
The model file names no subsystems; reactions are grouped by the subsystem or pathway that their identifiers have in BiGG, VMH, KEGG or MetaCyc, so a group may be only a fragment of its pathway.

1. AAAN
   Acetaldehyde + Acetyl-CoA + H+ + NADH <-> S-acetoin + CoA + NAD+  (cytosol)
   Genes: YT_bin_37_GM000179

2. Butyrate kinase, EC 2.7.2.7
   ATP + Butyrate (n-C4:0) <-> ADP + Butanoyl phosphate  (cytosol)
   Genes: YT_bin_37_GM000683
   MetaNetX MNXR96349

3. Phosphate butyryltransferase, EC 2.3.1.19
   Butanoyl-CoA + Phosphate <-> Butanoyl phosphate + CoA  (cytosol)
   Genes: YT_bin_37_GM000682
   Rhea 20892, 20893; KEGG R01174; MetaNetX MNXR102390

4. HCO3 equilibration reaction, EC 4.2.1.1
   CO2 + H2O <-> H+ + Bicarbonate  (cytosol)
   Genes: none (spontaneous)
   Rhea 10748, 10749; KEGG R00132, R10092; MetaNetX MNXR100482

5. Acetoin dehydrogenase, EC 1.1.1.303
   R Acetoin + NAD+ -> Diacetyl + H+ + NADH  (cytosol)
   Rhea 22900, 22901; KEGG R02855; MetaNetX MNXR95419

6. ACTD_1
   Diacetyl + NADH + H+ -> R Acetoin + NAD+  (cytosol)
   Genes: YT_bin_37_GM000908

7. SAOR
   Diacetyl + NADH + H+ -> S-acetoin + NAD+  (cytosol)
   Genes: YT_bin_37_GM000908